One subsystem of Model Exported from COBRA Toolbox (anvasquezre/cobrapy_pipeline), a genome-scale metabolic model of an organism or community that the file does not name: 4 reactions.
The model file names no subsystems; reactions are grouped by the subsystem or pathway that their identifiers have in BiGG, VMH, KEGG or MetaCyc, so a group may be only a fragment of its pathway.

1. Glutamate dehydrogenase (NADP), EC 1.4.1.4
   L-Glutamate + H2O + NADP+ <=> 2-Oxoglutarate + H+ + NADPH + Ammonium  (cytoplasm)

2. Glutamate synthase (NADPH), EC 1.4.1.13
   2-Oxoglutarate + L-Glutamine + H+ + NADPH => 2 L-Glutamate + NADP+  (cytoplasm)

3. Glutamine synthetase, EC 6.3.1.2
   ATP + L-Glutamate + Ammonium => ADP + L-Glutamine + Phosphate  (cytoplasm)

4. Glutaminase, EC 6.3.5.5
   L-Glutamine + H2O => L-Glutamate + Ammonium  (cytoplasm)

Subsystem: Glutamate metabolism